A KEGG organism pathway
Organism: Psychrobacter sp. G (Prokaryotes > Bacteria > other Gammaproteobacteria > Psychrobacter)
Genes are placed on KEGG's reference pathway by orthology. The organism may not use every step.

Interactions and regulation (reference wiring, genes placed by orthology):
Key: -> activation, -| inhibition, => induced expression, =| repressed expression, --- binding, -+- dissociation, ..> indirect effect, -/- lost interaction, ... state change.
Sulfate/Thiosulfate is linked to the complex of PSYCG_07290 [cysA] + PSYCG_07295 [cysW] + PSYCG_07300 [cysU] + PSYCG_07305 [cysP] (relation type not given)
Orthophosphate is linked to the complex of PSYCG_12005 [pstB] + pstA + pstC + PSYCG_11990 [pstS] (relation type not given)
L-Glutamate/L-Aspartate is linked to the complex of PSYCG_01940 [gltL] + PSYCG_01930 [gltJ] + PSYCG_01935 [gltK] + PSYCG_01925 [gltI] (relation type not given)
Spermidine/Putrescine is linked to the complex of PSYCG_01420 [potA] + PSYCG_01415 [potB] + PSYCG_01410 [potC] + PSYCG_11700 [potD] (relation type not given)
Fe3+ is linked to the complex of PSYCG_08910 [afuC] + PSYCG_08915 [afuB] + PSYCG_08920 [afuA] (relation type not given)
Molybdate is linked to the complex of PSYCG_04045 [modB] + PSYCG_04050 [modA] (relation type not given)
L-Cystine is linked to the complex of PSYCG_10480 [tcyC] + PSYCG_10485 [tcyB] + PSYCG_10490 [tcyA] (relation type not given)
Lipoprotein is linked to the complex of PSYCG_04430 [lolD] + PSYCG_04425 [lolC_E_F] (relation type not given)
Lipopolysaccharide is linked to the complex of PSYCG_07795 [lptB] + PSYCG_00455 [lptG] + PSYCG_00450 [lptF] (relation type not given)
Heme is linked to the complex of PSYCG_11435 [ccmA] + PSYCG_11430 [ccmB] + PSYCG_11425 [ccmC] (relation type not given)
Betaine/Choline/L-Proline is linked to the complex of PSYCG_05685 [proV] + PSYCG_05680 [proW] (relation type not given)
L-Lysine/L-Arginine/L-Ornithine is linked to the complex of PSYCG_01895 [putative lysine/arginine/ornithine/histidine/octopine transport system permease protein] + PSYCG_01870 [putative lysine/arginine/ornithine/histidine/octopine transport system ATP-binding protein] + PSYCG_01900 [putative lysine/arginine/ornithine/histidine/octopine transport system permease protein] + PSYCG_01875 [putative lysine/arginine/ornithine/histidine/octopine transport system substrate-binding protein]/PSYCG_01880 [putative lysine/arginine/ornithine/histidine/octopine transport system substrate-binding protein]/PSYCG_01885 [putative lysine/arginine/ornithine/histidine/octopine transport system substrate-binding protein] (relation type not given)
D-Methionine is linked to the complex of PSYCG_11395 [metN] + PSYCG_11400 [metI] + PSYCG_11405 [metQ] (relation type not given)
Urea is linked to the complex of PSYCG_05185 [urtE] + PSYCG_05190 [urtD] + PSYCG_05195 [urtC] + PSYCG_05200 [urtB] + PSYCG_05205 [urtA] (relation type not given)
Dipeptide/Heme/5-Aminolevulinate is linked to the complex of dppF + dppD + PSYCG_04285 [dppC] + PSYCG_04290 [dppB] + PSYCG_04295 [dppA] (relation type not given)
Fe(III)dicitrate is linked to the complex of PSYCG_06755 [fecB] + PSYCG_06760 [fecC] + PSYCG_06770 [fecE] + PSYCG_06765 [fecD] (relation type not given)
Fe(III)hydroxamate is linked to the complex of PSYCG_03840 [fhuD] + PSYCG_03835 [fhuB] + PSYCG_03845 [fhuC] (relation type not given)
Zinc cation is linked to the complex of PSYCG_12620 [znuC] + PSYCG_12625 [znuB] + PSYCG_12610 [znuA] (relation type not given)

Genes:
PSYCG_07305: sulfate ABC transporter substrate-binding protein [K02048]
PSYCG_07310: sulfate ABC transporter substrate-binding protein [K23163]
PSYCG_07300: sulfate/thiosulfate transporter subunit [K02046]
PSYCG_07295: sulfate ABC transporter permease [K02047]
PSYCG_07290: sulfate ABC transporter ATP-binding protein [K02045; EC 7.3.2.3]
PSYCG_04050: molybdenum ABC transporter substrate-binding protein [K02020]
PSYCG_04045: molybdenum ABC transporter permease [K02018]
PSYCG_08920: iron deficiency-induced protein A [K02012]
PSYCG_08915: FeT family ferric iron ABC transporter permease [K02011]
PSYCG_08910: iron ABC transporter ATP-binding protein [K02010; EC 7.2.2.7]
PSYCG_11700: spermidine/putrescine ABC transporter substrate-binding protein [K11069]
PSYCG_01410: spermidine/putrescine ABC transporter permease [K11070]
PSYCG_01415: spermidine/putrescine ABC transporter permease [K11071]
PSYCG_01420: ABC transporter [K11072; EC 7.6.2.11]
PSYCG_05680: glycine/betaine ABC transporter substrate-binding protein [K02001]
PSYCG_05685: ABC transporter ATP-binding protein [K02000; EC 7.6.2.9]
PSYCG_11990: phosphate ABC transporter substrate-binding protein [K02040]
pstC (PSYCG_11995): phosphate transporter permease subunit PstC [K02037]
pstA (PSYCG_12000): phosphate transporter permease subunit PtsA [K02038]
PSYCG_12005: phosphate ABC transporter ATP-binding protein [K02036; EC 7.3.2.1]
PSYCG_01925: ABC transporter [K10001]
PSYCG_01935: glutamate/aspartate transporter permease GltK [K10002]
PSYCG_01930: amino acid ABC transporter permease [K10003]
PSYCG_01940: ABC transporter [K10004; EC 7.4.2.1]
PSYCG_10490: amino acid ABC transporter substrate-binding protein [K02424]
PSYCG_10485: cysteine ABC transporter permease [K10009]
PSYCG_10480: ABC transporter [K10010; EC 7.4.2.1]
PSYCG_01875: integrase [K23055]
PSYCG_01880: ABC transporter substrate-binding protein [K23055]
PSYCG_01885: ABC transporter substrate-binding protein [K23055]
PSYCG_01895: ABC transporter permease [K23056]
PSYCG_01900: ABC transporter permease [K23057]
PSYCG_01870: ATP-binding protein [K23058; EC 7.4.2.1]
PSYCG_11405: membrane protein [K02073]
PSYCG_11400: metal ABC transporter permease [K02072]
PSYCG_11395: ABC transporter ATP-binding protein [K02071]
PSYCG_05205: branched-chain amino acid ABC transporter substrate-binding protein [K11959]
PSYCG_05200: branched-chain amino acid ABC transporter permease [K11960]
PSYCG_05195: amino acid ABC transporter permease [K11961]
PSYCG_05190: urea ABC transporter ATP-binding protein [K11962]
PSYCG_05185: urea ABC transporter ATP-binding protein [K11963]
PSYCG_04295: ABC transporter [K12368]
PSYCG_04290: peptide ABC transporter permease [K12369]
PSYCG_04285: peptide ABC transporter [K12370]
dppD (PSYCG_04280): peptide ABC transporter ATP-binding protein [K12371]
dppF (PSYCG_04275): peptide ABC transporter ATP-binding protein [K12372]
PSYCG_07510: peptide transporter [K13893]
PSYCG_07500: microcin C ABC transporter permease YejB [K13894]
PSYCG_07495: ABC transporter permease [K13895]
PSYCG_07490: microcin C ABC transporter ATP-binding protein YejF [K13896]
PSYCG_06755: hypothetical protein [K23181]
PSYCG_06765: Fe3+ dicitrate ABC transporter permease [K23182]
PSYCG_06760: hypothetical protein [K23183]
PSYCG_06770: iron ABC transporter [K23184; EC 7.2.2.18]
PSYCG_03840: hypothetical protein [K23227]
PSYCG_03835: hypothetical protein [K23228]
PSYCG_03845: hypothetical protein [K10829; EC 7.2.2.16]
PSYCG_12610: zinc ABC transporter substrate-binding protein [K09815]
PSYCG_12625: DNA repair protein HhH-GPD [K09816]
PSYCG_12620: zinc ABC transporter ATP-binding protein [K09817; EC 7.2.2.20]
PSYCG_04425: multidrug ABC transporter substrate-binding protein [K09808]
PSYCG_04430: ABC transporter ATP-binding protein [K09810; EC 7.6.2.-]
PSYCG_11420: cytochrome C biogenesis protein [K02196]
PSYCG_11425: heme ABC transporter permease [K02195]
PSYCG_11430: ABC transporter permease [K02194]
PSYCG_11435: ABC transporter ATPase [K02193; EC 7.6.2.5]
PSYCG_00450: permease [K07091]
PSYCG_00455: ABC transporter permease [K11720]
PSYCG_07795: ABC transporter [K06861; EC 7.5.2.5]
PSYCG_05555: ATP-binding protein [K11085; EC 7.5.2.6]
PSYCG_00655: multidrug ABC transporter ATP-binding protein [K18893]
PSYCG_09350: multidrug ABC transporter ATPase [K12541]
PSYCG_03145: ABC transporter [K05685; EC 7.6.2.-]
PSYCG_03825: multidrug ABC transporter ATP-binding protein [K06159]

Name of this pathway: ABC transporters - Psychrobacter sp. G
KEGG pathway pso02010
Class: Environmental Information Processing > Membrane transport
